One subsystem of Leptolyngbya_sp.O-77 (paromita98/RECONSTRUCTION-OF-GENOME-SCALE-METABOLIC-MODEL), a genome-scale metabolic model of an organism or community that the file does not name: 10 reactions and 6 genes.

reaction | equation | compartment | EC | gene rule | PMID
pyruvate:NAD+ 2-oxidoreductase (CoA-acetylating) | Pyruvate + NAD + CoA => CO2 + NADH + Acetyl-CoA | cytosol | 1.2.4.1 | (NZ_AP017367_1_29956_28976 and NZ_AP017367_1_3816554_3815529) or NZ_AP017367_1_2402390_2403679 or NZ_AP017367_1_3216057_3217361 | -
glycine synthase | NAD + Glycine + Tetrahydrofolate => CO2 + NH3 + NADH + 5-10-Methylenetetrahydrofolate | cytosol | 1.4.4.2 | NZ_AP017367_1_2330107_2327273 or NZ_AP017367_1_1250315_1249251 or NZ_AP017367_1_3216057_3217361 | -
Dihydrolipoamide:NAD+ oxidoreductase | NAD + Dihydrolipoamide <=> H+ + NADH + Lipoamide | cytosol | 1.8.1.4, 1.6.4.3 | NZ_AP017367_1_3216057_3217361 | -
2-oxoadipate dehydrogenase complex | H+ + NAD + CoA + 2-Oxoadipate => CO2 + NADH + Glutaryl-CoA | cytosol | 1.8.1.4, 1.6.4.3 | NZ_AP017367_1_3216057_3217361 | -
S-Aminomethyldihydrolipoylprotein:(6S)-tetrahydrofolate aminomethyltransferase (ammonia-forming) | H2O + 5-10-Methenyltetrahydrofolate <=> H+ + 5-Formyltetrahydrofolate | cytosol | 2.1.2.10 | NZ_AP017367_1_1250315_1249251 | -
2-Oxoglutarate dehydrogenase complex | NAD + 2-Oxoglutarate + CoA => CO2 + NADH + Succinyl-CoA | cytosol | 1.8.1.4, 1.6.4.3 | NZ_AP017367_1_3216057_3217361 | -
enzyme N6-(dihydrolipoyl)lysine:NAD+ oxidoreductase | NAD + Dihydrolipoamide-E <=> H+ + NADH + Enzyme N6-(lipoyl)lysine | cytosol | 1.8.1.4, 1.6.4.3 | NZ_AP017367_1_3216057_3217361 | -
glycine:lipoylprotein oxidoreductase (decarboxylating and acceptor-aminomethylating) | H+ + Glycine + Lipoylprotein <=> CO2 + S-Aminomethyldihydrolipoylprotein | cytosol | 1.4.4.2 | NZ_AP017367_1_2330107_2327273 | -
S-aminomethyldihydrolipoylprotein:(6S)-tetrahydrofolate aminomethyltransferase (ammonia-forming) | Tetrahydrofolate + S-Aminomethyldihydrolipoylprotein => NH3 + 5-10-Methylenetetrahydrofolate + Dihydrolipolprotein | cytosol | 2.1.2.10 | NZ_AP017367_1_1250315_1249251 | -
dihydrolipoylprotein:NAD+ oxidoreductase | NAD + Dihydrolipolprotein <=> H+ + NADH + Lipoylprotein | cytosol | 1.8.1.4, 1.6.4.3 | NZ_AP017367_1_3216057_3217361 | -

Genes: NZ_AP017367_1_29956_28976, NZ_AP017367_1_3816554_3815529, NZ_AP017367_1_2402390_2403679, NZ_AP017367_1_3216057_3217361, NZ_AP017367_1_2330107_2327273, NZ_AP017367_1_1250315_1249251

Subsystem: glycine biosynthesis II